Nucleotide sugar metabolism in Campylobacter jejuni subsp jejuni 1213
Subsystem of AGORA2 Campylobacter jejuni subsp jejuni 1213, a genome-scale metabolic model of Campylobacter jejuni subsp jejuni 1213, version 2.01. It holds 6 reactions and 11 genes.

1. GTP:alpha-D-glucose-1-phosphate guanylyltransferase
   D-Glucose 1-phosphate + GTP + H+ → GDP-glucose + Diphosphate  (cytosol)
   Genes: CJE52_RS01880 or WP_002922606.1

2. CDP-3,6-dideoxy-D-glucose 2-epimerase
   CDP-3,6-dideoxy-D-glucose ⇌ CDP-3,6-dideoxy-D-mannose  (cytosol)
   Genes: WP_002923076.1 or WP_002922931.1 or WP_004314164.1 or CJE52_RS00670 or CJE52_RS00220 or CJE52_RS00330

3. ADP:glucose-1-phosphate adenylyltransferase
   ADP + D-Glucose 1-phosphate + H+ ⇌ ADP alpha-D-glucoside(2-) + phosphate  (cytosol)
   Genes: WP_002922223.1 or WP_002922381.1

4. Glucose-1-Phosphate Thymidylyltransferase, EC 2.7.7.24
   dTTP + D-Glucose 1-phosphate + H+ → dTDP-glucose(2-) + Diphosphate  (cytosol)

5. DTDPglucose 4, 6-Dehydratase, EC 4.2.1.46
   dTDP-glucose(2-) → dTDP-4-dehydro-6-deoxy-alpha-D-glucose(2-) + H2O  (cytosol)

6. UDP-4-amino-4-deoxy-L-arabinose--oxoglutarate aminotransferase
   L-glutamate + UDP-4-ketopentose ⇌ 2-Oxoglutarate + UDP-4-amino-4-deoxy-L-arabinose  (cytosol)
   Genes: WP_002867330.1